Pyrimidine metabolism in Zea mays
Subsystem of Zea_mays_SEED_model (dengxiao01/model_contorl), a genome-scale metabolic model of Zea mays. It holds 59 reactions.
The model file names no subsystems; reactions are grouped by the subsystem or pathway that their identifiers have in BiGG, VMH, KEGG or MetaCyc, so a group may be only a fragment of its pathway.

reaction | equation | compartment | EC | gene rule | PMID
rxn00116_c0: UDP phosphohydrolase | H2O + UDP -> Phosphate + 2 H+ + UMP | cytosol_0 | 3.6.1.5, 3.6.1.6 | unknown gene | -
rxn00119_c0: ATP UMP phosphotransferase | ATP + H+ + UMP <-> ADP + UDP | cytosol_0 | 2.7.4.14, 2.7.4.22, 2.7.4.4 | unknown gene | -
rxn00708_c0: Uridine 5'-monophosphate phosphohydrolase | H2O + UMP <-> Phosphate + Uridine | cytosol_0 | 3.1.3.5 | unknown gene | -
rxn15118_c0: Uridine ribohydrolase | H2O + Uridine <-> Uracil + beta-D-Ribofuranose | cytosol_0 | 3.2.2.3 | unknown gene | -
rxn00116_g0: UDP phosphohydrolase g0 | H2O + UDP -> Phosphate + 2 H+ + UMP | Golgi_0 | 3.6.1.5, 3.6.1.6 | unknown gene | -
rxn00117_c0: ATP UDP phosphotransferase | ATP + UDP <-> ADP + UTP | cytosol_0 | 2.7.4.6 | unknown gene | -
rxn00120_c0: UTP phosphohydrolase | H2O + UTP -> Phosphate + UDP + H+ | cytosol_0 | 3.6.1.15, 3.6.1.39, 3.6.1.5 | unknown gene | -
rxn00412_c0: UTP L glutamine amido ligase ADP forming | H2O + ATP + L-Glutamine + UTP -> ADP + Phosphate + L-Glutamate + CTP + 2 H+ | cytosol_0 | 6.3.4.2 | unknown gene | -
rxn00408_c0: CTP phosphohydrolase | H2O + CTP -> Phosphate + H+ + CDP | cytosol_0 | 3.6.1.15, 3.6.1.5 | unknown gene | -
rxn00364_c0: ATP:CMP phosphotransferase | ATP + CMP + H+ <-> ADP + CDP | cytosol_0 | 2.7.4.14, 2.7.4.25 | unknown gene | -
rxn00366_c0: CDP phosphohydrolase | H2O + CDP -> Phosphate + CMP + 2 H+ | cytosol_0 | 3.6.1.5, 3.6.1.6 | unknown gene | -
rxn00409_c0: ATP CDP phosphotransferase | ATP + CDP <-> ADP + CTP | cytosol_0 | 2.7.4.6 | unknown gene | -
rxn00117_d0: ATP UDP phosphotransferase d0 | ATP + UDP <-> ADP + UTP | stroma_0 | 2.7.4.6 | unknown gene | -
rxn00117_m0: ATP UDP phosphotransferase m0 | ATP + UDP <-> ADP + UTP | mitochondria_0 | 2.7.4.6 | unknown gene | -
rxn00117_n0: ATP UDP phosphotransferase n0 | ATP + UDP <-> ADP + UTP | nucleus_0 | 2.7.4.6 | unknown gene | -
rxn00117_x0: ATP UDP phosphotransferase x0 | ATP + UDP <-> ADP + UTP | peroxisome_0 | 2.7.4.6 | unknown gene | -
rxn00120_g0: UTP phosphohydrolase g0 | H2O + UTP -> Phosphate + UDP + H+ | Golgi_0 | 3.6.1.15, 3.6.1.39, 3.6.1.5 | unknown gene | -
rxn00363_c0: Cytidine-5'-monophosphate phosphohydrolase | H2O + CMP <-> Phosphate + Cytidine | cytosol_0 | 3.1.3.5, 3.1.3.91 | unknown gene | -
rxn00408_g0: CTP phosphohydrolase g0 | H2O + CTP -> Phosphate + H+ + CDP | Golgi_0 | 3.6.1.15, 3.6.1.5 | unknown gene | -
rxn00366_g0: CDP phosphohydrolase g0 | H2O + CDP -> Phosphate + CMP + 2 H+ | Golgi_0 | 3.6.1.5, 3.6.1.6 | unknown gene | -
rxn00409_d0: ATP CDP phosphotransferase d0 | ATP + CDP <-> ADP + CTP | stroma_0 | 2.7.4.6 | unknown gene | -
rxn00409_m0: ATP CDP phosphotransferase m0 | ATP + CDP <-> ADP + CTP | mitochondria_0 | 2.7.4.6 | unknown gene | -
rxn00409_n0: ATP CDP phosphotransferase n0 | ATP + CDP <-> ADP + CTP | nucleus_0 | 2.7.4.6 | unknown gene | -
rxn00409_x0: ATP CDP phosphotransferase x0 | ATP + CDP <-> ADP + CTP | peroxisome_0 | 2.7.4.6 | unknown gene | -
rxn00414_d0: hydrogen carbonate L glutamine amido ligase ADP forming carbamate phosphorylating d0 | H2O + 2 ATP + L-Glutamine + H2CO3 -> 2 ADP + Phosphate + L-Glutamate + 2 H+ + Carbamoylphosphate | stroma_0 | 6.3.5.5 | unknown gene | -
rxn01018_d0: Carbamoyl-phosphate:L-aspartate carbamoyltransferase | L-Aspartate + Carbamoylphosphate <-> Phosphate + H+ + N-Carbamoyl-L-aspartate | stroma_0 | 2.1.3.2 | unknown gene | -
rxn01465_d0: (S)-Dihydroorotate amidohydrolase | H2O + S-Dihydroorotate <-> H+ + N-Carbamoyl-L-aspartate | stroma_0 | 3.5.2.3 | unknown gene | -
rxn00720_d0: 5,6-Dihydrouracil:NADP+ oxidoreductase | NADP + Hydrouracil <-> NADPH + H+ + Uracil | stroma_0 | 1.3.1.2 | unknown gene | -
rxn00711_d0: UMP diphosphate phospho alpha D ribosyltransferase d0 | Uracil + PRPP -> PPi + H+ + UMP | stroma_0 | 2.4.2.9 | unknown gene | -
rxn01217_c0: dCMP aminohydrolase | H2O + H+ + dCMP -> NH3 + dUMP | cytosol_0 | 3.5.4.12 | unknown gene | -
rxn01520_c0: 5,10-Methylenetetrahydrofolate:dUMP C-methyltransferase | 5-10-Methylenetetrahydrofolate + dUMP -> dTMP + Dihydrofolate | cytosol_0 | 2.1.1.45 | unknown gene | -
rxn01513_c0: ATP:dTMP phosphotransferase | ATP + H+ + dTMP <-> ADP + dTDP | cytosol_0 | 2.7.4.12, 2.7.4.13, 2.7.4.9 | unknown gene | -
rxn01511_c0: dTDP phosphohydrolase | H2O + dTDP -> Phosphate + 2 H+ + dTMP | cytosol_0 | 3.6.1.5, 3.6.1.6 | unknown gene | -
rxn01512_c0: ATP dTDP phosphotransferase | ATP + dTDP <-> ADP + TTP | cytosol_0 | 2.7.4.6 | unknown gene | -
rxn01514_c0: dTTP nucleotidohydrolase | H2O + TTP -> Phosphate + H+ + dTDP | cytosol_0 | 3.6.1.15, 3.6.1.39, 3.6.1.5 | unknown gene | -
rxn01362_c0: Orotidine 5 phosphate diphosphate phospho alpha D ribosyl transferase | PRPP + Orotate -> PPi + H+ + Orotidylic acid | cytosol_0 | 2.4.2.10 | unknown gene | -
rxn00710_c0: orotidine 5 phosphate carboxy lyase UMP forming | H+ + Orotidylic acid -> CO2 + UMP | cytosol_0 | 4.1.1.23 | unknown gene | -
rxn01465_c0: (S)-Dihydroorotate amidohydrolase | H2O + S-Dihydroorotate <-> H+ + N-Carbamoyl-L-aspartate | cytosol_0 | 3.5.2.3 | unknown gene | -
rxn01512_d0: ATP dTDP phosphotransferase d0 | ATP + dTDP <-> ADP + TTP | stroma_0 | 2.7.4.6 | unknown gene | -
rxn01512_n0: ATP dTDP phosphotransferase n0 | ATP + dTDP <-> ADP + TTP | nucleus_0 | 2.7.4.6 | unknown gene | -
rxn01512_x0: ATP dTDP phosphotransferase x0 | ATP + dTDP <-> ADP + TTP | peroxisome_0 | 2.7.4.6 | unknown gene | -
rxn01513_m0: ATP:dTMP phosphotransferase | ATP + H+ + dTMP <-> ADP + dTDP | mitochondria_0 | 2.7.4.12, 2.7.4.13, 2.7.4.9 | unknown gene | -
rxn01512_m0: ATP dTDP phosphotransferase m0 | ATP + dTDP <-> ADP + TTP | mitochondria_0 | 2.7.4.6 | unknown gene | -
rxn01514_g0: dTTP nucleotidohydrolase | H2O + TTP -> Phosphate + H+ + dTDP | Golgi_0 | 3.6.1.15, 3.6.1.39, 3.6.1.5 | unknown gene | -
rxn01511_g0: dTDP phosphohydrolase g0 | H2O + dTDP -> Phosphate + 2 H+ + dTMP | Golgi_0 | 3.6.1.5, 3.6.1.6 | unknown gene | -
rxn01626_c0: 5,6-Dihydrouracil amidohydrolase | H2O + Hydrouracil -> H+ + 3-Ureidopropanoate | cytosol_0 | 3.5.2.2 | unknown gene | -
rxn00654_c0: N-Carbamoyl-beta-alanine amidohydrolase | H2O + 2 H+ + 3-Ureidopropanoate -> CO2 + NH3 + beta-Alanine | cytosol_0 | 3.5.1.6 | unknown gene | -
rxn01626_r0: 5,6-Dihydrouracil amidohydrolase | H2O + Hydrouracil -> H+ + 3-Ureidopropanoate | endoplasmic_Reticulum_0 | 3.5.2.2 | unknown gene | -
rxn01673_c0: ATP dCDP phosphotransferase | ATP + dCDP <-> ADP + dCTP | cytosol_0 | 2.7.4.6 | unknown gene | -
rxn01673_d0: ATP dCDP phosphotransferase d0 | ATP + dCDP <-> ADP + dCTP | stroma_0 | 2.7.4.6 | unknown gene | -
rxn01673_m0: ATP dCDP phosphotransferase m0 | ATP + dCDP <-> ADP + dCTP | mitochondria_0 | 2.7.4.6 | unknown gene | -
rxn01673_n0: ATP dCDP phosphotransferase n0 | ATP + dCDP <-> ADP + dCTP | nucleus_0 | 2.7.4.6 | unknown gene | -
rxn01673_x0: ATP dCDP phosphotransferase x0 | ATP + dCDP <-> ADP + dCTP | peroxisome_0 | 2.7.4.6 | unknown gene | -
rxn01678_c0: ATP dUDP phosphotransferase | ATP + dUDP <-> ADP + dUTP | cytosol_0 | 2.7.4.6 | unknown gene | -
rxn01519_c0: dUTP nucleotidohydrolase | H2O + dUTP -> PPi + 2 H+ + dUMP | cytosol_0 | 3.6.1.19, 3.6.1.23 | unknown gene | -
rxn01678_d0: ATP dUDP phosphotransferase d0 | ATP + dUDP <-> ADP + dUTP | stroma_0 | 2.7.4.6 | unknown gene | -
rxn01678_m0: ATP dUDP phosphotransferase m0 | ATP + dUDP <-> ADP + dUTP | mitochondria_0 | 2.7.4.6 | unknown gene | -
rxn01678_n0: ATP dUDP phosphotransferase n0 | ATP + dUDP <-> ADP + dUTP | nucleus_0 | 2.7.4.6 | unknown gene | -
rxn01678_x0: ATP dUDP phosphotransferase x0 | ATP + dUDP <-> ADP + dUTP | peroxisome_0 | 2.7.4.6 | unknown gene | -